Glyoxylate Metabolism in an organism or community that the file does not name
Subsystem of S_sonnei (behzadk/ParaGEM), a genome-scale metabolic model of an organism or community that the file does not name. It holds 4 reactions and 5 genes.
The model file names no subsystems; reactions are grouped by the subsystem or pathway that their identifiers have in BiGG, VMH, KEGG or MetaCyc, so a group may be only a fragment of its pathway.

1. Glyoxalate carboligase, EC 4.1.1.47
   2 Glyoxylate + H+ → 2-Hydroxy-3-oxopropanoate + CO2  (cytosol)
   Genes: EFZ49786_1

2. Glycerate kinase, EC 2.7.1.31
   ATP + (R)-Glycerate → 3-Phospho-D-glycerate + ADP + H+  (cytosol)
   Genes: EFZ50875_1

3. Glycolate dehydrogenase (NAD), EC 1.1.1.79
   Glyoxylate + H+ + NADH → Glycolate + NAD+  (cytosol)
   Genes: EFZ51306_1 or EFZ51307_1 or EFZ52693_1

4. Glycolate dehydrogenase (NADP), EC 1.1.1.79
   Glyoxylate + H+ + NADPH → Glycolate + NADP+  (cytosol)
   Genes: EFZ51306_1 or EFZ51307_1 or EFZ52693_1

Genes: EFZ49786_1, EFZ50875_1, EFZ51306_1, EFZ51307_1, EFZ52693_1